# Cardiolipin Biosynthesis CL(14:1(9Z)/20:1(11Z)/20:4(8Z,11Z,14Z,17Z)/22:0) (SMP0097639, PW098662)

Organism: Drosophila melanogaster
Category: Metabolite Pathway / Metabolic

## Steps
1. NADH + Dihydroxyacetone phosphate + Hydrogen Ion => NAD + Glycerol 3-phosphate; catalyst: Glycerol-3-phosphate dehydrogenase [NAD(+)], cytoplasmic (Gpdh)
2. Myristoleoyl-CoA + Glycerol 3-phosphate => Coenzyme A + LPA(14:1(9Z)/0:0); catalyst: BcDNA.GH07066 (mino)
3. Gondoyl-CoA + LPA(14:1(9Z)/0:0) => Coenzyme A + PA(14:1(9Z)/20:1(11Z)); catalyst: 1-acyl-sn-glycerol-3-phosphate acyltransferase (Agpat1)
4. Transport: PA(14:1(9Z)/20:1(11Z)) [Mitochondrial Outer Membrane] => PA(14:1(9Z)/20:1(11Z)) [Mitochondrial Inner Membrane]
5. Cytidine triphosphate + PA(14:1(9Z)/20:1(11Z)) => CDP-DG(14:1(9Z)/20:1(11Z)) + Pyrophosphate; catalyst: Phosphatidate cytidylyltransferase (CdsA-RA); EC 2.7.7.41
6. CDP-DG(14:1(9Z)/20:1(11Z)) + Glycerol 3-phosphate => Cytidine monophosphate + PGP(14:1(9Z)/20:1(11Z)); catalyst: CDP-diacylglycerol--glycerol-3-phosphate 3-phosphatidyltransferase (PL D); EC 2.7.8.5
7. Water + PGP(14:1(9Z)/20:1(11Z)) => PG(14:1(9Z)/20:1(11Z)) + Phosphate; catalyst: Phosphatidylglycerophosphatase and protein-tyrosine phosphatase 1 (PTPMT1)
8. CDP-DG(20:4(8Z,11Z,14Z,17Z)/22:0) + PG(14:1(9Z)/20:1(11Z)) => Cytidine monophosphate + CL(14:1(9Z)/20:1(11Z)/20:4(8Z,11Z,14Z,17Z)/22:0); catalyst: Probable cardiolipin synthase (CMP-forming) (CLS)

## Linked pathways
Glycolysis via Dihydroxyacetone phosphate

## Proteins
Phosphatidate cytidylyltransferase (CdsA-RA, B6IDT4); BcDNA.GH07066 (mino, Q9Y137); 1-acyl-sn-glycerol-3-phosphate acyltransferase (Agpat1, Q9VYJ4); Glycerol-3-phosphate dehydrogenase [NAD(+)], cytoplasmic (Gpdh, Q9VML0); CDP-diacylglycerol--glycerol-3-phosphate 3-phosphatidyltransferase (PL D, Q9VE36); Phosphatidylglycerophosphatase and protein-tyrosine phosphatase 1 (PTPMT1, Q9VCI6); Probable cardiolipin synthase (CMP-forming) (CLS, Q9VBN4)

## Metabolites
CDP-DG(14:1(9Z)/20:1(11Z)); CDP-DG(20:4(8Z,11Z,14Z,17Z)/22:0); CL(14:1(9Z)/20:1(11Z)/20:4(8Z,11Z,14Z,17Z)/22:0); Coenzyme A; Cytidine monophosphate; Cytidine triphosphate; Dihydroxyacetone phosphate; Glycerol 3-phosphate; Gondoyl-CoA; Hydrogen Ion; LPA(14:1(9Z)/0:0); Myristoleoyl-CoA; NAD; NADH; PA(14:1(9Z)/20:1(11Z)); PG(14:1(9Z)/20:1(11Z)); PGP(14:1(9Z)/20:1(11Z)); Phosphate; Pyrophosphate; Water

## Description
Cardiolipin (CL) is an important component of the inner mitochondrial membrane where it constitutes about 20% of the total lipid composition. It is essential for the optimal function of numerous enzymes that are involved in mitochondrial energy metabolism (Wikipedia). Cardiolipin biosynthesis occurs mainly in the mitochondria, but there also exists an alternative synthesis route for CDP-diacylglycerol that takes place in the endoplasmic reticulum. This second route may supplement this pathway. All membrane-localized enzymes are coloured dark green in the image. First, dihydroxyacetone phosphate (or glycerone phosphate) from glycolysis is used by the cytosolic enzyme glycerol-3-phosphate dehydrogenase [NAD(+)] to synthesize sn-glycerol 3-phosphate. Second, the mitochondrial outer membrane enzyme glycerol-3-phosphate acyltransferase esterifies an acyl-group to the sn-1 position of sn-glycerol 3-phosphate to form 1-acyl-sn-glycerol 3-phosphate (lysophosphatidic acid or LPA). Third, the enzyme 1-acyl-sn-glycerol-3-phosphate acyltransferase converts LPA into phosphatidic acid (PA or 1,2-diacyl-sn-glycerol 3-phosphate) by esterifying an acyl-group to the sn-2 position of the glycerol backbone. PA is then transferred to the inner mitochondrial membrane to continue cardiolipin synthesis. Fourth, magnesium-dependent phosphatidate cytidylyltransferase catalyzes the conversion of PA into CDP-diacylglycerol. Fifth, CDP-diacylglycerol--glycerol-3-phosphate 3-phosphatidyltransferase synthesizes phosphatidylglycerophosphate (PGP). Sixth, phosphatidylglycerophosphatase and protein-tyrosine phosphatase dephosphorylates PGP to form phosphatidylglycerol (PG). Last, cardiolipin synthase catalyzes the synthesis of cardiolipin by transferring a phosphatidyl group from a second CDP-diacylglycerol to PG. It requires a divalent metal cation cofactor.

## References
PMID 21676256, PMID 22409430, PMID 21985965, PMID 10731132, PMID 12537568, PMID 12537572